One subsystem of bin90.mdl (vicru93/Community-scale-metabolic-modelling-in-AD), a genome-scale metabolic model of an organism or community that the file does not name: 9 reactions and 4 genes.
The model file names no subsystems; reactions are grouped by the subsystem or pathway that their identifiers have in BiGG, VMH, KEGG or MetaCyc, so a group may be only a fragment of its pathway.

- FAD + H+ + Lauroyl-CoA ⇌ FADH2 + (2E)-Dodecenoyl-CoA in the cytosol. Lauroyl-CoA:(acceptor) 2,3-oxidoreductase (EC 1.3.99.3, 1.3.99.-, 1.3.3.6, 1.3.99.13), encoded by bin90.fa_assembly.RAST.CDS.1051. Rhea 31042; KEGG R03857; MetaNetX MNXR95299.
- 2 Acetyl-CoA ⇌ CoA + Acetoacetyl-CoA in the cytosol. Acetyl-CoA:acetyl-CoA C-acetyltransferase (EC 2.3.1.9), encoded by bin90.fa_assembly.RAST.CDS.467_mRNA and bin90.fa_assembly.RAST.CDS.467. Rhea 21039; KEGG R00238; MetaNetX MNXR95194.
- NADH + H+ + (2E)-Tetradecenoyl-CoA → NAD + Myristoyl-CoA in the cytosol. acyl-CoA dehydrogenase (tetradecanoyl-CoA), encoded by bin90.fa_assembly.RAST.CDS.1051_mRNA and bin90.fa_assembly.RAST.CDS.1051. MetaNetX MNXR95315.
- FAD + H+ + Decanoyl-CoA ⇌ FADH2 + (2E)-Decenoyl-CoA in the cytosol. Decanoyl-CoA:(acceptor) 2,3-oxidoreductase (EC 1.3.99.3, 1.3.99.-, 1.3.3.6, 1.3.99.13), encoded by bin90.fa_assembly.RAST.CDS.1051. Rhea 28357; KEGG R04754; MetaNetX MNXR109095.
- Crotonyl-CoA + FADH2 → FAD + H+ + Butyryl-CoA in the cytosol. Butanoyl-CoA:oxygen 2-oxidoreductase (EC 1.3.99.3, 1.3.99.2, 1.3.3.6, 1.3.8.1, 1.3.99.-), encoded by bin90.fa_assembly.RAST.CDS.1051. Rhea 24007, 24006; KEGG R01175; MetaNetX MNXR95302.
- FAD + H+ + Palmitoyl-CoA ⇌ FADH2 + (2E)-Hexadecenoyl-CoA in the cytosol. Palmitoyl-CoA:oxygen 2-oxidoreductase (EC 1.3.99.3, 1.3.8.9, 1.3.3.6, 1.3.99.13, 1.3.99.-), encoded by bin90.fa_assembly.RAST.CDS.1051. Rhea 30750; KEGG R01279; MetaNetX MNXR95301.
- FAD + H+ + Hexanoyl-CoA ⇌ FADH2 + (2E)-Hexenoyl-CoA in the cytosol. Hexanoyl-CoA:(acceptor) 2,3-oxidoreductase (EC 1.3.99.3, 1.3.3.6, 1.3.99.13, 1.3.8.1, 1.3.99.-), encoded by bin90.fa_assembly.RAST.CDS.1051. Rhea 31210; KEGG R04751; MetaNetX MNXR109093.
- FAD + H+ + Octanoyl-CoA ⇌ FADH2 + (2E)-Octenoyl-CoA in the cytosol. Octanoyl-CoA:oxygen 2-oxidoreductase (EC 1.3.99.3, 1.3.99.-, 1.3.3.6, 1.3.99.13), encoded by bin90.fa_assembly.RAST.CDS.1051. Rhea 30946; KEGG R03777; MetaNetX MNXR95304.
- NADH + H+ + (2E)-Octenoyl-CoA → NAD + Octanoyl-CoA in the cytosol. acyl-CoA dehydrogenase (octanoyl-CoA), encoded by bin90.fa_assembly.RAST.CDS.1051_mRNA and bin90.fa_assembly.RAST.CDS.1051. MetaNetX MNXR95310.

Genes: bin90.fa_assembly.RAST.CDS.1051, bin90.fa_assembly.RAST.CDS.467_mRNA, bin90.fa_assembly.RAST.CDS.467, bin90.fa_assembly.RAST.CDS.1051_mRNA

Subsystem: Fatty Acid Degradation